A KEGG organism pathway
Organism: Halomonas sp. SF2003 (Prokaryotes > Bacteria > other Gammaproteobacteria > Halomonas)
Genes are placed on KEGG's reference pathway by orthology. The organism may not use every step.

[Genes]
- nth (C8233_16885): endonuclease III [K10773; EC 3.2.2.-, 4.2.99.18]
- C8233_16675: uracil-DNA glycosylase [K03648; EC 3.2.2.27]
- C8233_10135: A/G-specific adenine glycosylase [K03575; EC 3.2.2.31]
- C8233_12820: DNA-formamidopyrimidine glycosylase [K10563; EC 3.2.2.23, 4.2.99.18]
- C8233_13310: DNA-3-methyladenine glycosylase [K01246; EC 3.2.2.20]
- C8233_06515: exodeoxyribonuclease III [K01142; EC 3.1.11.2]
- xth (C8233_11555): exodeoxyribonuclease III [K01142; EC 3.1.11.2]
- C8233_10055: DNA polymerase I [K02335; EC 2.7.7.7]
- C8233_12640: DHH family phosphoesterase [K07462; EC 3.1.-.-]
- ligA (C8233_09260): DNA ligase [K01972; EC 6.5.1.2]

The pathway described above: Base excision repair - Halomonas sp. SF2003
KEGG pathway haf03410
Class: Genetic Information Processing > Replication and repair
